A KEGG organism pathway
Organism: Desulfovibrio sp. 86 (Prokaryotes > Bacteria > Thermodesulfobacteriota > Desulfovibrio)
Derived from the reference map by orthology, which does not show that the pathway is active here.
Only part of this genome's gene assignments is listed here.

## Reactions
  GTP => 2,5-Diamino-6-(5-phospho-D-ribosylamino)pyrimidin-4(3H)-one. GTP + 4 H2O <=> Formate + 2,5-Diamino-6-(5-phospho-D-ribosylamino)pyrimidin-4(3H)-one + 2 Orthophosphate (R00425, EC 3.5.4.25). Catalysed by 3,4-dihydroxy 2-butanone 4-phosphate synthase / GTP cyclohydrolase II: ribBA (DESU86_1242).
  D-Ribulose 5-phosphate => L-3,4-Dihydroxybutan-2-one 4-phosphate. D-Ribulose 5-phosphate <=> L-3,4-Dihydroxybutan-2-one 4-phosphate + Formate (R07281, EC 4.1.99.12). Catalysed by 3,4-dihydroxy 2-butanone 4-phosphate synthase: ribB (DESU86_1739); 3,4-dihydroxy 2-butanone 4-phosphate synthase / GTP cyclohydrolase II: ribBA.
  5-Amino-6-(1-D-ribitylamino)uracil + L-3,4-Dihydroxybutan-2-one 4-phosphate => 6,7-Dimethyl-8-(D-ribityl)lumazine. 5-Amino-6-(1-D-ribitylamino)uracil + L-3,4-Dihydroxybutan-2-one 4-phosphate <=> 6,7-Dimethyl-8-(D-ribityl)lumazine + 2 H2O + Orthophosphate (R04457, EC 2.5.1.78). Catalysed by 6,7-dimethyl-8-ribityllumazine synthase: ribH (DESU86_2836).
  6,7-Dimethyl-8-(D-ribityl)lumazine => Riboflavin. 2 6,7-Dimethyl-8-(D-ribityl)lumazine <=> Riboflavin + 5-Amino-6-(1-D-ribitylamino)uracil (R00066, EC 2.5.1.9). Catalysed by riboflavin synthase: ribE (DESU86_2837).
  Dimethylallyl phosphate + Reduced FMN => Prenylated FMNH2. Dimethylallyl phosphate + Reduced FMN <=> Prenylated FMNH2 + Orthophosphate (R11225, EC 2.5.1.129). Catalysed by flavin prenyltransferase: vdcB (DESU86_1793).
  Prenol => Dimethylallyl phosphate. Prenol + ATP <=> Dimethylallyl phosphate + ADP (R12897, EC 2.7.1.-). Catalysed by hydroxyethylthiazole kinase: thiM (DESU86_2218).

Name of this pathway: Riboflavin metabolism - Desulfovibrio sp. 86
KEGG pathway delf00740
Class: Metabolism > Metabolism of cofactors and vitamins
